A KEGG organism pathway
Organism: Streptomyces sp. YIM 121038 (Prokaryotes > Bacteria > Actinomycetota > Streptomyces)
Derived from the reference map by orthology, which does not show that the pathway is active here.

Genes
- C9F11_24735: preprotein translocase subunit SecY [K03076]
- C9F11_24550: preprotein translocase subunit SecE [K03073]
- C9F11_10860: preprotein translocase subunit SecG [K03075]
- C9F11_07920: preprotein translocase subunit SecD [K03072]
- C9F11_07915: preprotein translocase subunit SecF [K03074]
- C9F11_04485: bifunctional preprotein translocase subunit SecD/SecF [K12257]
- C9F11_07925: preprotein translocase subunit YajC [K03210]
- yidC1 (C9F11_15830): (GenBank) Membrane protein insertase YidC [K03217]
- yidC2 (C9F11_20795): (GenBank) Membrane protein insertase YidC [K03217]
- C9F11_16650: preprotein translocase subunit SecA [K03070; EC 7.4.2.8]
- ffh (C9F11_29075): (GenBank) Signal recognition particle protein [K03106; EC 3.6.5.4]
- ftsY (C9F11_29045): (GenBank) Signal recognition particle receptor FtsY [K03110]
- arsA1 (C9F11_11955): (GenBank) Arsenical pump-driving ATPase [K01551; EC 7.3.2.7, 7.3.-.-]
- tatA (C9F11_08535): (GenBank) Sec-independent protein translocase protein TatA [K03116]
- C9F11_26590: sec-independent translocase [K03117]
- tatC (C9F11_08530): (GenBank) Sec-independent protein translocase protein TatC [K03118]
- lepB1 (C9F11_29125): (GenBank) Signal peptidase I [K03100; EC 3.4.21.89]
- lepB2 (C9F11_29130): (GenBank) Signal peptidase I [K03100; EC 3.4.21.89]
- lepB3 (C9F11_29135): (GenBank) Signal peptidase I [K03100; EC 3.4.21.89]
- lepB4 (C9F11_29140): (GenBank) Signal peptidase I [K03100; EC 3.4.21.89]
- lspA (C9F11_11655): (GenBank) Lipoprotein signal peptidase [K03101; EC 3.4.23.36]

The pathway described above: Protein export - Streptomyces sp. YIM 121038
KEGG pathway styi03060
Class: Genetic Information Processing > Folding, sorting and degradation
